Cardiolipin Biosynthesis CL(i-12:0/a-15:0/i-20:0/i-21:0)[rac] (SMP0363141)

Organism: Homo sapiens
Category: Metabolite Pathway / Metabolic

Summary:
Cardiolipin (CL) is an important component of the inner mitochondrial membrane where it constitutes about 20% of the total lipid composition. It is essential for the optimal function of numerous enzymes that are involved in mitochondrial energy metabolism (Wikipedia). Cardiolipin biosynthesis occurs mainly in the mitochondria, but there also exists an alternative synthesis route for CDP-diacylglycerol that takes place in the endoplasmic reticulum. This second route may supplement this pathway. All membrane-localized enzymes are coloured dark green in the image. First, dihydroxyacetone phosphate (or glycerone phosphate) from glycolysis is used by the cytosolic enzyme glycerol-3-phosphate dehydrogenase [NAD(+)] to synthesize sn-glycerol 3-phosphate. Second, the mitochondrial outer membrane enzyme glycerol-3-phosphate acyltransferase esterifies an acyl-group to the sn-1 position of sn-glycerol 3-phosphate to form 1-acyl-sn-glycerol 3-phosphate (lysophosphatidic acid or LPA). Third, the enzyme 1-acyl-sn-glycerol-3-phosphate acyltransferase converts LPA into phosphatidic acid (PA or 1,2-diacyl-sn-glycerol 3-phosphate) by esterifying an acyl-group to the sn-2 position of the glycerol backbone. PA is then transferred to the inner mitochondrial membrane to continue cardiolipin synthesis. Fourth, magnesium-dependent phosphatidate cytidylyltransferase catalyzes the conversion of PA into CDP-diacylglycerol. Fifth, CDP-diacylglycerol--glycerol-3-phosphate 3-phosphatidyltransferase synthesizes phosphatidylglycerophosphate (PGP). Sixth, phosphatidylglycerophosphatase and protein-tyrosine phosphatase dephosphorylates PGP to form phosphatidylglycerol (PG). Last, cardiolipin synthase catalyzes the synthesis of cardiolipin by transferring a phosphatidyl group from a second CDP-diacylglycerol to PG. It requires a divalent metal cation cofactor.

Reactions among these elements:
1. Dihydroxyacetone phosphate + NADH => Glycerol 3-phosphate + NAD; catalyst: Glycerol-3-phosphate dehydrogenase [NAD(+)], cytoplasmic (GPD1)
2. Isododecanoyl-CoA + Glycerol 3-phosphate => Coenzyme A + LysoPA(i-12:0/0:0); catalyst: Glycerol-3-phosphate acyltransferase (GPAM)
3. LysoPA(i-12:0/0:0) + Anteisopentadecanoyl-CoA => PA(i-12:0/a-15:0) + Coenzyme A; catalyst: 1-Acyl-sn-glycerol-3-phosphate acyltransferase epsilon (AGPAT5)
4. Cytidine triphosphate + PA(i-12:0/a-15:0) => Pyrophosphate + CDP-DG(i-12:0/a-15:0); catalyst: Phosphatidate cytidylyltransferase 2 (CDS2)
5. CDP-DG(i-12:0/a-15:0) + Glycerol 3-phosphate => PGP(i-12:0/a-15:0) + Cytidine monophosphate; catalyst: CDP-diacylglycerol--glycerol-3-phosphate 3-phosphatidyltransferase, mitochondrial (PGS1)

Proteins:
Glycerol-3-phosphate dehydrogenase [NAD(+)], cytoplasmic (GPD1, P21695); 1-Acyl-sn-glycerol-3-phosphate acyltransferase epsilon (AGPAT5, Q9NUQ2); Phosphatidate cytidylyltransferase 2 (CDS2, O95674); CDP-diacylglycerol--glycerol-3-phosphate 3-phosphatidyltransferase, mitochondrial (PGS1, Q32NB8); Phosphatidylglycerophosphatase and protein-tyrosine phosphatase 1 (PTPMT1, Q8WUK0); Cardiolipin synthase (CRLS1, Q9UJA2); Glycerol-3-phosphate acyltransferase

Genes in the diagram:
GPAM

Metabolites:
Anteisopentadecanoyl-CoA; CDP-DG(i-12:0/a-15:0); CDP-DG(i-20:0/i-21:0); Coenzyme A; Cytidine monophosphate; Cytidine triphosphate; Dihydroxyacetone phosphate; Glycerol 3-phosphate; Hydrogen Ion; Isododecanoyl-CoA; LysoPA(i-12:0/0:0); NAD; NADH; PA(i-12:0/a-15:0); PG(16:0/16:0); PGP(i-12:0/a-15:0); Phosphate; Pyrophosphate; Water

References:
PMID 16678169, PMID 21173190, PMID 22409430, PMID 16460752, PMID 24549054, PMID 7772607, PMID 14702039, PMID 17974005